Secondary transporters in an organism or community that the file does not name
Subsystem of SRR9275304.asm1 (Gibbons-Lab/2021_microbiome_course_data), a genome-scale metabolic model of an organism or community that the file does not name. It holds 7 reactions and 4 genes.
The model file names no subsystems; reactions are grouped by the subsystem or pathway that their identifiers have in BiGG, VMH, KEGG or MetaCyc, so a group may be only a fragment of its pathway.

1. CELBt2
   Cellobiose [extracellular space] + H+ [extracellular space] => Cellobiose [cytosol] + H+ [cytosol]
   Genes: k141_49_46

2. GALt2_3
   Beta D-Galactose [extracellular space] + H+ [extracellular space] => Beta D-Galactose [cytosol] + H+ [cytosol]
   Genes: k141_49_46

3. GLCAt2
   Alpha D-glucose [extracellular space] + H+ [extracellular space] => Alpha D-glucose [cytosol] + H+ [cytosol]
   Genes: k141_49_46

4. MALt3r
   H+ [extracellular space] + L-Malate [cytosol] => H+ [cytosol] + L-Malate [extracellular space]
   Genes: k141_38_79

5. NAt6
   H+ [extracellular space] + Sodium [extracellular space] => H+ [cytosol] + Sodium [cytosol]
   Genes: k141_11_32

6. D sorbitol transport in via proton symport (SBTt2)
   H+ [extracellular space] + D-Sorbitol [extracellular space] => H+ [cytosol] + D-Sorbitol [cytosol]
   Genes: k141_49_46

7. XANt3
   Uracil [extracellular space] + Xanthine [extracellular space] => Uracil [cytosol] + Xanthine [cytosol]
   Genes: k141_53_21